Organism: Mus musculus
Category: Metabolite Pathway / Metabolic

Summary
A triglyceride (TG, triacylglycerol, TAG, or triacylglyceride) is an ester derived from glycerol and three fatty acids. Triglycerides are the main constituents of body fat in humans and other animals, as well as vegetable fat. They are also present in the blood to enable the bidirectional transference of adipose fat and blood glucose from the liver, and are a major component of human skin oils. (Wikipedia) De novo biosynthesis of triglycerides is also known as the phosphatidic acid pathway, and it is mainly associated with the liver and adipose tissue. All membrane-localized enzymes are coloured dark green in the image. First, dihydroxyacetone phosphate (or glycerone phosphate) from glycolysis is used by the cytosolic enzyme glycerol-3-phosphate dehydrogenase [NAD(+)] to synthesize sn-glycerol 3-phosphate. Second, the mitochondrial outer membrane enzyme glycerol-3-phosphate acyltransferase esterifies an acyl-group to the sn-1 position of sn-glycerol 3-phosphate to form 1-acyl-sn-glycerol 3-phosphate (lysophosphatidic acid or LPA). The next three steps are localized to the endoplasmic reticulum membrane. The enzyme 1-acyl-sn-glycerol-3-phosphate acyltransferase converts LPA into phosphatidic acid (1,2-diacyl-sn-glycerol 3-phosphate) by esterifying an acyl-group to the sn-2 position of the glycerol backbone. Next, magnesium-dependent phosphatidate phosphatase catalyzes the conversion of phosphatidic acid into diacylglycerol. Last, the enzyme diacylglycerol O-acyltransferase synthesizes triacylglycerol from diacylglycerol and a fatty acyl-CoA.

Reactions among these elements
1. Dihydroxyacetone phosphate + NADH => Glycerol 3-phosphate + NAD; catalyst: Glycerol-3-phosphate dehydrogenase [NAD(+)], cytoplasmic (Gpd1)
2. Anteisopentacosanoyl-CoA + Glycerol 3-phosphate => Coenzyme A + LysoPA(a-25:0/0:0); catalyst: Glycerol-3-phosphate acyltransferase (Gpam)
3. LysoPA(a-25:0/0:0) + Tridecanoyl-CoA => Coenzyme A + PA(a-25:0/13:0); catalyst: 1-Acyl-sn-glycerol-3-phosphate acyltransferase (Agpat2)
4. PA(a-25:0/13:0) + Water => DG(a-25:0/13:0/0:0) + Phosphate; catalyst: Phosphatidate phosphatase (Lpin1)
5. DG(a-25:0/13:0/0:0) + Lauroyl-CoA => TG(a-25:0/13:0/12:0) + Coenzyme A; catalyst: Diacylglycerol O-acyltransferase

Proteins
Glycerol-3-phosphate dehydrogenase [NAD(+)], cytoplasmic (Gpd1, P13707)

Metabolites
Anteisopentacosanoyl-CoA; Coenzyme A; DG(a-25:0/13:0/0:0); Dihydroxyacetone phosphate; Glycerol 3-phosphate; Hydrogen Ion; Lauroyl-CoA; LysoPA(a-25:0/0:0); NAD; NADH; PA(a-25:0/13:0); Phosphate; TG(a-25:0/13:0/12:0); Tridecanoyl-CoA; Water

References
PMID 3027100, PMID 3755721, PMID 3015943, PMID 1721057, PMID 16682971, PMID 16141072, PMID 9299423, PMID 14656967, PMID 15367102, PMID 11792863, PMID 11138012, PMID 9789033

Pathway: De Novo Triacylglycerol Biosynthesis TG(a-25:0/13:0/12:0) (SMP0146760)